Taurine and hypotaurine metabolism in Chromohalobacter salexigens (strain DSM 3043 / ATCC BAA-138 / NCIMB 13768)
Subsystem of Path2Models BMID000000141749, a genome-scale metabolic model of Chromohalobacter salexigens (strain DSM 3043 / ATCC BAA-138 / NCIMB 13768). It holds 7 reactions and 12 genes.
The model assigns no subsystems; reactions are grouped by the KEGG pathway of their KEGG reaction, so a group may be only a fragment of its pathway. Arrows are two-way because the pipeline did not curate directions.

- H2O + L-alanine zwitterion + NAD(+) <=> H(+) + NADH(2-) + NH4(+) + pyruvate in the intracellular. L-Alanine:NAD+ oxidoreductase (deaminating) (EC 1.4.1.1), encoded by ald [Csal_2966] or CSAL_RS06845 [Csal_1348] or MetaCyc_GCJW_3235_MONOMER.
- H2O + NAD(+) + L-glutamate <=> H(+) + NADH(2-) + NH4(+) + 2-oxoglutarate in the intracellular. L-glutamate:NAD+ oxidoreductase (deaminating) (EC 1.4.1.2, 1.4.1.3, 1.4.1.4), encoded by CSAL_RS06805 [Csal_1340] or gltB [Csal_0615] or CSAL_RS03175 [Csal_0616] or MetaCyc_GCJW_1609_MONOMER.
- 2-oxoglutarate + taurine <=> sulfoacetaldehyde + L-glutamate in the intracellular. taurine:2-oxoglutarate aminotransferase (EC 2.6.1.55), encoded by CSAL_RS00800 [Csal_0158].
- H(+) + sulfoacetaldehyde + NADPH <=> 2-hydroxyethane-1-sulfonate + NADP(+) in the intracellular. isethionate:NADP+ oxidoreductase (EC 1.1.1.313, 1.1.1.-), encoded by CSAL_RS00815 [Csal_0161] or CSAL_RS13585 [Csal_2684].
- taurine + (5-L-Glutamyl)-peptide <=> a peptide + 5-Glutamyl-taurine in the intracellular. (5-L-glutamyl)-peptide:taurine 5-glutamyltransferase (EC 2.3.2.2), encoded by CSAL_RS08820 [Csal_1740] or ggt [Csal_2329].
- acetyl phosphate(2-) + ADP <=> acetate + ATP in the intracellular. ATP:acetate phosphotransferase (EC 2.7.2.1, 2.7.2.15), no gene assigned.
- CoA + acetyl phosphate(2-) <=> acetyl-CoA(4-) + phosphate in the intracellular. acetyl-CoA:phosphate acetyltransferase (EC 2.3.1.8), no gene assigned.

Genes: ald, CSAL_RS06845, MetaCyc_GCJW_3235_MONOMER, CSAL_RS06805, gltB, CSAL_RS03175, MetaCyc_GCJW_1609_MONOMER, CSAL_RS08820, ggt, CSAL_RS00815, CSAL_RS13585, CSAL_RS00800